Cardiolipin Biosynthesis CL(18:0/18:1(11Z)/20:4(5Z,8Z,11Z,14Z)/18:1(11Z)) (SMP0069584, PW070597)

Organism: Mus musculus
Category: Metabolic

Summary:
Cardiolipin (CL) is an important component of the inner mitochondrial membrane where it constitutes about 20% of the total lipid composition. It is essential for the optimal function of numerous enzymes that are involved in mitochondrial energy metabolism (Wikipedia). Cardiolipin biosynthesis occurs mainly in the mitochondria, but there also exists an alternative synthesis route for CDP-diacylglycerol that takes place in the endoplasmic reticulum. This second route may supplement this pathway. All membrane-localized enzymes are coloured dark green in the image. First, dihydroxyacetone phosphate (or glycerone phosphate) from glycolysis is used by the cytosolic enzyme glycerol-3-phosphate dehydrogenase [NAD(+)] to synthesize sn-glycerol 3-phosphate. Second, the mitochondrial outer membrane enzyme glycerol-3-phosphate acyltransferase esterifies an acyl-group to the sn-1 position of sn-glycerol 3-phosphate to form 1-acyl-sn-glycerol 3-phosphate (lysophosphatidic acid or LPA). Third, the enzyme 1-acyl-sn-glycerol-3-phosphate acyltransferase converts LPA into phosphatidic acid (PA or 1,2-diacyl-sn-glycerol 3-phosphate) by esterifying an acyl-group to the sn-2 position of the glycerol backbone. PA is then transferred to the inner mitochondrial membrane to continue cardiolipin synthesis. Fourth, magnesium-dependent phosphatidate cytidylyltransferase catalyzes the conversion of PA into CDP-diacylglycerol. Fifth, CDP-diacylglycerol--glycerol-3-phosphate 3-phosphatidyltransferase synthesizes phosphatidylglycerophosphate (PGP). Sixth, phosphatidylglycerophosphatase and protein-tyrosine phosphatase dephosphorylates PGP to form phosphatidylglycerol (PG). Last, cardiolipin synthase catalyzes the synthesis of cardiolipin by transferring a phosphatidyl group from a second CDP-diacylglycerol to PG. It requires a divalent metal cation cofactor.

Proteins:
Glycerol-3-phosphate acyltransferase 1, mitochondrial (Gpam, Q61586); Phosphatidylglycerophosphatase and protein-tyrosine phosphatase 1 (Ptpmt1, Q66GT5); CDP-diacylglycerol--glycerol-3-phosphate 3-phosphatidyltransferase, mitochondrial (Pgs1, Q8BHF7); Phosphatidate cytidylyltransferase 2 (Cds2, Q99L43); 1-acyl-sn-glycerol-3-phosphate acyltransferase epsilon (Agpat5, Q9D1E8); Cardiolipin synthase (CMP-forming) (Crls1, Q80ZM8); Glycerol-3-phosphate dehydrogenase [NAD(+)], cytoplasmic (Gpd1, P13707)

Metabolites:
CDP-DG(18:0/18:1(11Z)); CDP-DG(20:4(5Z,8Z,11Z,14Z)/18:1(11Z)); CL(18:0/18:1(11Z)/20:4(5Z,8Z,11Z,14Z)/18:1(11Z)); Coenzyme A; Cytidine monophosphate; Cytidine triphosphate; Dihydroxyacetone phosphate; Glycerol 3-phosphate; Hydrogen Ion; LPA(18:0/0:0); NAD; NADH; PA(18:0/18:1(11Z)); PG(18:0/18:1(11Z)); PGP(18:0/18:1(11Z)); Phosphate; Pyrophosphate; Stearoyl-CoA; Water; cis-Vaccenoyl-CoA

Reactions:
1. NADH + Dihydroxyacetone phosphate + Hydrogen Ion => NAD + Glycerol 3-phosphate; enzyme: Glycerol-3-phosphate dehydrogenase [NAD(+)], cytoplasmic (Gpd1)
2. Stearoyl-CoA + Glycerol 3-phosphate => Coenzyme A + LPA(18:0/0:0); enzyme: Glycerol-3-phosphate acyltransferase 1, mitochondrial (Gpam)
3. LPA(18:0/0:0) + cis-Vaccenoyl-CoA => Coenzyme A + PA(18:0/18:1(11Z)); enzyme: 1-acyl-sn-glycerol-3-phosphate acyltransferase epsilon (Agpat5)
4. Transport: PA(18:0/18:1(11Z)) [Mitochondrial Outer Membrane] => PA(18:0/18:1(11Z)) [Mitochondrial Inner Membrane]
5. Cytidine triphosphate + PA(18:0/18:1(11Z)) => CDP-DG(18:0/18:1(11Z)) + Pyrophosphate; enzyme: Phosphatidate cytidylyltransferase 2 (Cds2); EC 2.7.7.41
6. CDP-DG(18:0/18:1(11Z)) + Glycerol 3-phosphate => Cytidine monophosphate + PGP(18:0/18:1(11Z)); enzyme: CDP-diacylglycerol--glycerol-3-phosphate 3-phosphatidyltransferase, mitochondrial (Pgs1); EC 2.7.8.5
7. Water + PGP(18:0/18:1(11Z)) => PG(18:0/18:1(11Z)) + Phosphate; enzyme: Phosphatidylglycerophosphatase and protein-tyrosine phosphatase 1 (Ptpmt1)
8. CDP-DG(20:4(5Z,8Z,11Z,14Z)/18:1(11Z)) + PG(18:0/18:1(11Z)) => Cytidine monophosphate + CL(18:0/18:1(11Z)/20:4(5Z,8Z,11Z,14Z)/18:1(11Z)); enzyme: Cardiolipin synthase (CMP-forming) (Crls1)

Linked pathways:
Glycolysis via Dihydroxyacetone phosphate